Mismatch repair - Psychrobacillus sp. INOP01
KEGG pathway psyb03430
Organism: Psychrobacillus sp. INOP01 (Prokaryotes > Bacteria > Bacilli > Psychrobacillus)
Projected from a reference pathway through KEGG orthologs, so not all of it need apply to this organism.
Class: Genetic Information Processing > Replication and repair

Genes:
- ligA (KD050_06845): NAD-dependent DNA ligase LigA [K01972; EC 6.5.1.2]
- dnaE (KD050_03350): DNA polymerase III subunit alpha [K02337; EC 2.7.7.7]
- dnaN (KD050_08525): DNA polymerase III subunit beta [K02338; EC 2.7.7.7]
- dnaN (KD050_10890): DNA polymerase III subunit beta [K02338; EC 2.7.7.7]
- holA (KD050_02395): DNA polymerase III subunit delta [K02340; EC 2.7.7.7]
- holB (KD050_11055): DNA polymerase III subunit delta' [K02341; EC 2.7.7.7]
- KD050_04645: 3'-5' exoribonuclease [K02342; EC 2.7.7.7]
- KD050_13540: 3'-5' exoribonuclease [K02342; EC 2.7.7.7]
- dnaX (KD050_10995): DNA polymerase III subunit gamma/tau [K02343; EC 2.7.7.7]
- ssb (KD050_10795): single-strand DNA-binding protein [K03111]
- ssb (KD050_14610): single-strand DNA-binding protein [K03111]
- mutS (KD050_19005): DNA mismatch repair protein MutS [K03555]
- mutL (KD050_19010): DNA mismatch repair protein MutL [K03572]
- KD050_01880: exodeoxyribonuclease VII large subunit [K03601; EC 3.1.11.6]
- xseB (KD050_01875): exodeoxyribonuclease VII small subunit [K03602; EC 3.1.11.6]
- KD050_04960: UvrD-helicase domain-containing protein [K03657; EC 5.6.2.4]
- pcrA (KD050_06850): DNA helicase PcrA [K03657; EC 5.6.2.4]
- KD050_12000: UvrD-helicase domain-containing protein [K03657; EC 5.6.2.4]
- KD050_17810: PolC-type DNA polymerase III [K03763; EC 2.7.7.7]
- recJ (KD050_02625): single-stranded-DNA-specific exonuclease [K07462; EC 3.1.-.-]
